Phenylalanine metabolism in an organism or community that the file does not name
Subsystem of P1_A9 (Mvgnu/glyclact), a genome-scale metabolic model of an organism or community that the file does not name. It holds 3 reactions and 2 genes.
The model file names no subsystems; reactions are grouped by the subsystem or pathway that their identifiers have in BiGG, VMH, KEGG or MetaCyc, so a group may be only a fragment of its pathway.

1. L-Phenylalanine carboxy-lyase (PHYCBOXL), EC 4.1.1.28, 4.1.1.53
   H+ + L-Phenylalanine -> CO2 + Phenethylamine  (cytosol)

2. Phenethylamine oxidase (PEAMNO), EC 1.4.3.21, 1.4.3.22, 1.4.3.4, 1.4.3.6
   H2O + O2 + Phenethylamine -> Hydrogen peroxide + Ammonium + Phenylacetaldehyde  (cytosol)
   Genes: OCCDPDAO_01832

3. Phenylpyruvate:oxygen oxidoreductase (hydroxylating,decarboxylating) (PPOR), EC 1.13.11.27
   O2 + Phenylpyruvate -> 2-Hydroxyphenylacetate + CO2  (cytosol)
   Genes: OCCDPDAO_05755

Genes: OCCDPDAO_01832, OCCDPDAO_05755